Cardiolipin Biosynthesis CL(i-13:0/i-24:0/i-14:0/i-21:0) (SMP0060659, PW061609)

Organism: Homo sapiens
Category: Disease

Summary:
Cardiolipin (CL) is an important component of the inner mitochondrial membrane where it constitutes about 20% of the total lipid composition. It is essential for the optimal function of numerous enzymes that are involved in mitochondrial energy metabolism. (Wikipedia) Cardiolipin biosynthesis occurs mainly in the mitochondria, but there also exists an alternative synthesis route for CDP-diacylglycerol that takes place in the endoplasmic reticulum. This second route may supplement this pathway. All membrane-localized enzymes are coloured dark green in the image. First, dihydroxyacetone phosphate (or glycerone phosphate) from glycolysis is used by the cytosolic enzyme glycerol-3-phosphate dehydrogenase [NAD(+)] to synthesize sn-glycerol 3-phosphate. Second, the mitochondrial outer membrane enzyme glycerol-3-phosphate acyltransferase esterifies an acyl-group to the sn-1 position of sn-glycerol 3-phosphate to form 1-acyl-sn-glycerol 3-phosphate (lysophosphatidic acid or LPA). Third, the enzyme 1-acyl-sn-glycerol-3-phosphate acyltransferase converts LPA into phosphatidic acid (PA or 1,2-diacyl-sn-glycerol 3-phosphate) by esterifying an acyl-group to the sn-2 position of the glycerol backbone. PA is then transferred to the inner mitochondrial membrane to continue cardiolipin synthesis. Fourth, magnesium-dependent phosphatidate cytidylyltransferase catalyzes the conversion of PA into CDP-diacylglycerol. Fifth, CDP-diacylglycerol--glycerol-3-phosphate 3-phosphatidyltransferase synthesizes phosphatidylglycerophosphate (PGP). Sixth, phosphatidylglycerophosphatase and protein-tyrosine phosphatase dephosphorylates PGP to form phosphatidylglycerol (PG). Last, cardiolipin synthase catalyzes the synthesis of cardiolipin by transferring a phosphatidyl group from a second CDP-diacylglycerol to PG. It requires a divalent metal cation cofactor. Newly synthesized cardiolipins undergo remodeling, a process carried out by the enzyme tafazzin. A mutated tafazzin gene disrupts this post-synthetic remodeling and causes Barth syndrome (BTHS), an X-linked human disease (PMID: 16973164). BTHS patients seem to lack acyl specificity and consequently, many potential cardiolipin species can exist (PMID: 16226238).

Reactions:
1. NADH + Dihydroxyacetone phosphate + Hydrogen Ion => NAD + Glycerol 3-phosphate; catalyst: Glycerol-3-phosphate dehydrogenase [NAD(+)], cytoplasmic (GPD1)
2. Isotridecanoyl-CoA + Glycerol 3-phosphate => Coenzyme A + LPA(i-13:0/0:0); catalyst: Glycerol-3-phosphate acyltransferase 1, mitochondrial (GPAM)
3. Isotetracosanoyl-CoA + LPA(i-13:0/0:0) => Coenzyme A + PA(i-13:0/i-24:0); catalyst: 1-acyl-sn-glycerol-3-phosphate acyltransferase epsilon (AGPAT5)
4. Cytidine triphosphate + PA(i-13:0/i-24:0) => CDP-DG(i-13:0/i-24:0) + Pyrophosphate; catalyst: Phosphatidate cytidylyltransferase 2 (CDS2); EC 2.7.7.41
5. CDP-DG(i-13:0/i-24:0) + Glycerol 3-phosphate => Cytidine monophosphate + PGP(i-13:0/i-24:0); catalyst: CDP-diacylglycerol--glycerol-3-phosphate 3-phosphatidyltransferase, mitochondrial (PGS1); EC 2.7.8.5
6. Water + PGP(i-13:0/i-24:0) => PG(i-13:0/i-24:0) + Phosphate; catalyst: Phosphatidylglycerophosphatase and protein-tyrosine phosphatase 1 (PTPMT1)
7. PG(i-13:0/i-24:0) + CDP-DG(i-14:0/i-21:0) => CL(i-13:0/i-24:0/i-14:0/i-21:0) + Cytidine monophosphate; catalyst: Cardiolipin synthase (CRLS1)

Linked pathways:
Glycolysis via Dihydroxyacetone phosphate

Proteins:
Phosphatidate cytidylyltransferase 2 (CDS2, O95674); Cardiolipin synthase (CRLS1, Q9UJA2); CDP-diacylglycerol--glycerol-3-phosphate 3-phosphatidyltransferase, mitochondrial (PGS1, Q32NB8); Glycerol-3-phosphate acyltransferase 1, mitochondrial (GPAM, Q9HCL2); Glycerol-3-phosphate dehydrogenase [NAD(+)], cytoplasmic (GPD1, P21695); Phosphatidylglycerophosphatase and protein-tyrosine phosphatase 1 (PTPMT1, Q8WUK0); 1-acyl-sn-glycerol-3-phosphate acyltransferase epsilon (AGPAT5, Q9NUQ2)

Metabolites:
CDP-DG(i-13:0/i-24:0); CDP-DG(i-14:0/i-21:0); CL(i-13:0/i-24:0/i-14:0/i-21:0); Coenzyme A; Cytidine monophosphate; Cytidine triphosphate; Dihydroxyacetone phosphate; Glycerol 3-phosphate; Hydrogen Ion; Isotetracosanoyl-CoA; Isotridecanoyl-CoA; LPA(i-13:0/0:0); NAD; NADH; PA(i-13:0/i-24:0); PG(i-13:0/i-24:0); PGP(i-13:0/i-24:0); Phosphate; Pyrophosphate; Water

References:
PMID 16678169, PMID 21173190, PMID 22409430, PMID 18238778, PMID 16460752, PMID 24549054, PMID 7772607, PMID 14702039, PMID 17974005